KBase model GCF_000220645.1: Reactions with no subsystem
Organism: Methanococcus maripaludis X1
153 reactions and 64 genes.

1. palmitoyl-lipoteichoic acid synthesis (n=24), linked, glucose substituted, EC 2.4.1.52
   24 UDP-glucose + Palmitoyllipoteichoic acid (n=24), linked, unsubstituted <-> 24 UDP + Palmitoyllipoteichoic acid (n=24), linked, glucose substituted  (cytosol)
   Genes: GYY_RS06090

2. FACOAL160(ISO), EC 6.2.1.3
   ATP + CoA + fa6 -> PPi + AMP + fa6coa  (cytosol)
   Genes: GYY_RS03640

3. anteisoheptadecanoyl-lipoteichoic acid synthesis (n=24), linked, N-acetylglucosamine substituted, EC 2.7.8.-
   24 UDP-N-acetylglucosamine + Anteisoheptadecanoyllipoteichoic acid (n=24), linked, unsubstituted <-> 24 UDP + Anteisoheptadecanoyllipoteichoic acid (n=24), linked, N-acetyl-D-glucosamine  (cytosol)
   Genes: GYY_RS07790

4. DNA replication
   -> DNA replication  (cytosol)
   Genes: topA and GYY_RS08255 and GYY_RS05540 and dnaG and GYY_RS03500 and GYY_RS02130 and smc

5. GramNegativeBiomass auto biomass
   35.5403 H2O + 40.1102 ATP + 0.00309647 NAD + 0.00309647 NADP + 0.00309647 CoA + 0.00309647 FAD + 0.00309647 Pyridoxal phosphate + 0.00309647 S-Adenosyl-L-methionine + 0.219088 L-Glutamate + 0.00309647 Heme + 0.00309647 Mn2+ + 0.50987 Glycine + 0.00309647 Zn2+ + 0.427934 L-Alanine + 0.135407 GTP + 0.285438 L-Lysine + 0.200831 L-Aspartate + 0.00309647 GSH + 0.00309647 Sulfate + 0.246697 L-Arginine + 0.0841036 CTP + 0.219088 L-Glutamine + 0.179456 L-Serine + 0.00309647 TPP + 0.00309647 Cu2+ + 0.127801 L-Methionine + 0.0908319 UTP + 0.00309647 Ca2+ + 0.0472019 L-Tryptophan + 0.154519 L-Phenylalanine + 0.120677 L-Tyrosine + 0.0761465 L-Cysteine + 0.00309647 Tetrahydrofolate + 0.00309647 Cl- + 0.375389 L-Leucine + 0.0215035 dATP + 0.00309647 Putrescine + 0.0792636 L-Histidine + 0.184355 L-Proline + 0.200831 L-Asparagine + 0.00309647 Co2+ + 0.352233 L-Valine + 0.211073 L-Threonine + 0.00309647 Calomide + 0.00309647 10-Formyltetrahydrofolate + 0.00309647 K+ + 0.00309647 Riboflavin + 0.0105435 dGTP + 0.00309647 Mg + 0.00309647 Spermidine + 0.241799 L-Isoleucine + 0.00309647 5-Methyltetrahydrofolate + 0.0105435 dCTP + 0.0215035 TTP + 0.00309647 Siroheme + 0.0250106 Bactoprenyl diphosphate + 0.00309647 Fe2+ + 0.00309647 fe3 + 0.00309647 ACP + 0.00309647 2-Demethylmenaquinone 8 + 0.0250106 core oligosaccharide lipid A + 0.00309647 Menaquinone 8 + 0.010648 phosphatidylethanolamine dioctadecanoyl + 0.010648 Phosphatidylglycerol dioctadecanoyl + 0.00309647 Ubiquinone-8 + 0.0250106 Peptidoglycan polymer (n subunits) + 0.010648 Diisoheptadecanoylphosphatidylethanolamine + 0.010648 Dianteisoheptadecanoylphosphatidylethanolamine + 0.010648 Diisoheptadecanoylphosphatidylglycerol + 0.010648 Dianteisoheptadecanoylphosphatidylglycerol + 0.010648 Stearoylcardiolipin (B. subtilis) + 0.010648 Isoheptadecanoylcardiolipin (B. subtilis) + 0.010648 Anteisoheptadecanoylcardiolipin (B. subtilis) + Protein biosynthesis + DNA replication + RNA transcription -> 40 ADP + 39.9969 Phosphate + 0.484612 PPi + 40 H+ + 0.00309647 Dimethylbenzimidazole + 0.00309647 Cobinamide + Biomass + 0.00309647 apo-ACP + 0.0250106 Peptidoglycan polymer (n-1 subunits)  (cytosol)

6. Peptidoglycan subunit synthesis
   Undecaprenyl-diphospho-N-acetylmuramoyl--N-acetylglucosamine-L-ala-D-glu-meso-2-6-diaminopimeloyl-D-ala-D-ala + Peptidoglycan polymer (n-1 subunits) -> Bactoprenyl diphosphate + Peptidoglycan polymer (n subunits)  (cytosol)

7. aminopeptidase, EC 3.4.13.18
   H2O + gly-asp-L <-> Glycine + L-Aspartate  (cytosol)
   Genes: map or GYY_RS06685

8. Gly-Phe aminopeptidase, EC 3.4.11.2
   H2O + Gly-Phe <-> Glycine + L-Phenylalanine  (cytosol)
   Genes: map or GYY_RS06685

9. aminopeptidase, EC 3.4.13.18
   H2O + L-alanylglycine <-> Glycine + L-Alanine  (cytosol)
   Genes: map or GYY_RS06685

10. Gly-Try aminopeptidase, EC 3.4.11.2
   H2O + Gly-Tyr <-> Glycine + L-Tyrosine  (cytosol)
   Genes: map or GYY_RS06685

11. aminopeptidase, EC 3.4.13.18
   H2O + Gly-Gln <-> Glycine + L-Glutamine  (cytosol)
   Genes: map or GYY_RS06685

12. Gly-Cys aminopeptidase, EC 3.4.11.2
   H2O + Gly-Cys <-> Glycine + L-Cysteine  (cytosol)
   Genes: map or GYY_RS06685

13. methionyl aminopeptidase
   H2O + gly-glu-L <-> L-Glutamate + Glycine  (cytosol)
   Genes: map or GYY_RS06685

14. methionyl aminopeptidase
   H2O + ala-L-glu-L <-> L-Glutamate + L-Alanine  (cytosol)
   Genes: map or GYY_RS06685

15. 4-Hydroxy-L-glutamate:2-oxoglutarate aminotransferase, EC 2.6.1.23
   2-Oxoglutarate + 4-Hydroxy-L-glutamate <-> L-Glutamate + 4-Hydroxy-2-oxoglutarate  (cytosol)
   Genes: GYY_RS07655 and hisC and GYY_RS06050

16. methionyl aminopeptidase
   H2O + ala-L-Thr-L <-> L-Alanine + L-Threonine  (cytosol)
   Genes: map or GYY_RS06685

17. aminopeptidase, EC 3.4.13.18
   H2O + Ala-Gln <-> L-Alanine + L-Glutamine  (cytosol)
   Genes: map or GYY_RS06685

18. aminopeptidase, EC 3.4.13.18
   H2O + ala-L-asp-L <-> L-Alanine + L-Aspartate  (cytosol)
   Genes: map or GYY_RS06685

19. aminopeptidase, EC 3.4.13.18
   H2O + Ala-His <-> L-Alanine + L-Histidine  (cytosol)
   Genes: map or GYY_RS06685

20. methionyl aminopeptidase
   H2O + H+ + met-L-ala-L <-> L-Alanine + L-Methionine  (cytosol)
   Genes: map or GYY_RS06685

21. aminopeptidase, EC 3.4.13.18
   H2O + Gly-Met <-> Glycine + L-Methionine  (cytosol)
   Genes: map or GYY_RS06685

22. Gly-Leu aminopeptidase, EC 3.4.11.2
   H2O + Gly-Leu <-> Glycine + L-Leucine  (cytosol)
   Genes: map or GYY_RS06685

23. methionyl aminopeptidase
   H2O + gly-asn-L <-> Glycine + L-Asparagine  (cytosol)
   Genes: map or GYY_RS06685

24. isopentadecanoyl-lipoteichoic acid synthesis (n=24), linked, glucose substituted, EC 2.4.1.52
   24 UDP-glucose + Isopentadecanoyllipoteichoic acid (n=24), linked, unsubstituted <-> 24 UDP + Isopentadecanoyllipoteichoic acid (n=24), linked, glucose substituted  (cytosol)
   Genes: GYY_RS06090

25. isohexadecanoyl-phosphatidate cytidylyltransferase, EC 2.7.7.41
   CTP + 1,2-diisohexadecanoyl-sn-glycerol 3-phosphate <-> PPi + H+ + CDP-1,2-diisohexadecanoylglycerol  (cytosol)
   Genes: GYY_RS09215

26. isohexadecanoyl-CDPdiacylglycerol-serine O-phosphatidyltransferase, EC 2.7.8.8
   L-Serine + CDP-1,2-diisohexadecanoylglycerol -> CMP + 2 H+ + Diisohexadecanoylphosphatidylserine  (cytosol)
   Genes: pssA

27. 2-Acetolactate carboxy-lyase, EC 4.1.1.5
   H+ + ALCTT -> CO2 + ACTN  (cytosol)
   Genes: budA

28. NAD kinase (dTTP), EC 2.7.1.23
   NAD + TTP <-> NADP + H+ + dTDP  (cytosol)
   Genes: GYY_RS08120

29. palmitoyl-lipoteichoic acid synthesis (n=24), linked, N-acetylglucosamine substituted, EC 2.7.8.-
   24 UDP-N-acetylglucosamine + Palmitoyllipoteichoic acid (n=24), linked, unsubstituted <-> 24 UDP + Palmitoyllipoteichoic acid (n=24), linked, N-acetyl-D-glucosamine  (cytosol)
   Genes: GYY_RS07790

30. methionyl aminopeptidase
   H2O + gly-pro-L -> Glycine + L-Proline  (cytosol)
   Genes: map or GYY_RS06685

31. FACOAL150(anteiso), EC 6.2.1.3
   ATP + CoA + fa4 -> PPi + AMP + fa4coa  (cytosol)
   Genes: GYY_RS03640

32. isotetradecanoyl-phosphatidate cytidylyltransferase, EC 2.7.7.41
   CTP + 1,2-diisotetradecanoyl-sn-glycerol 3-phosphate <-> PPi + H+ + CDP-1,2-diisotetradecanoylglycerol  (cytosol)
   Genes: GYY_RS09215

33. isotetradecanoyl-CDPdiacylglycerol-serine O-phosphatidyltransferase, EC 2.7.8.8
   L-Serine + CDP-1,2-diisotetradecanoylglycerol -> CMP + 2 H+ + Diisotetradecanoylphosphatidylserine  (cytosol)
   Genes: pssA

34. pyruvate ferredoxin oxidoreductase, EC 1.2.7.1
   CO2 + Acetyl-CoA + H+ + Reducedferredoxin <-> CoA + Pyruvate + Oxidizedferredoxin  (cytosol)
   Genes: GYY_RS08210 or GYY_RS08185 or porB or porA or porD or GYY_RS08190

35. 2-Acetolactate pyruvate-lyase (carboxylating), EC 2.2.1.6
   TPP + ALCTT <-> Pyruvate + 2-Hydroxyethyl-ThPP  (cytosol)
   Genes: GYY_RS03215 and ilvN

36. (S)-2-Aceto-2-hydroxybutanoate pyruvate-lyase (carboxylating), EC 2.2.1.6
   2-Oxobutyrate + 2-Hydroxyethyl-ThPP <-> TPP + 2-Aceto-2-hydroxybutanoate  (cytosol)
   Genes: GYY_RS03215 and ilvN

37. anteisopentadecanoyl-lipoteichoic acid synthesis (n=24), linked, N-acetylglucosamine substituted, EC 2.7.8.-
   24 UDP-N-acetylglucosamine + Anteisopentadecanoyllipoteichoic acid (n=24), linked, unsubstituted <-> 24 UDP + Anteisopentadecanoyllipoteichoic acid (n=24), linked, N-acetyl-D-glucosamine  (cytosol)
   Genes: GYY_RS07790

38. NCAIR synthetase and NCAIR mutase
   ATP + H2CO3 + AIR -> ADP + Phosphate + H+ + 5'-Phosphoribosyl-4-carboxy-5-aminoimidazole  (cytosol)
   Genes: purE

39. 4-amino-5-hydroxymethyl-2-methylpyrimidine synthetase
   H2O + AIR <-> 0.5 O2 + Phosphate + H+ + Glycolaldehyde + Toxopyrimidine  (cytosol)
   Genes: thiC

40. RNA transcription
   -> RNA transcription  (cytosol)
   Genes: rnc and trm5b

41. anteisoheptadecanoyl-lipoteichoic acid synthesis (n=24), linked, glucose substituted, EC 2.4.1.52
   24 UDP-glucose + Anteisoheptadecanoyllipoteichoic acid (n=24), linked, unsubstituted <-> 24 UDP + Anteisoheptadecanoyllipoteichoic acid (n=24), linked, glucose substituted  (cytosol)
   Genes: GYY_RS06090

42. aminopeptidase, EC 3.4.13.18
   H2O + Ala-Leu -> L-Alanine + L-Leucine  (cytosol)
   Genes: map or GYY_RS06685

43. myristoyl-lipoteichoic acid synthesis (n=24), linked, glucose substituted, EC 2.4.1.52
   24 UDP-glucose + Myristoyllipoteichoic acid (n=24), linked, unsubstituted <-> 24 UDP + Myristoyllipoteichoic acid (n=24), linked, glucose substituted  (cytosol)
   Genes: GYY_RS06090

44. FACOAL170(anteiso), EC 6.2.1.3
   ATP + CoA + fa12 -> PPi + AMP + fa12coa  (cytosol)
   Genes: GYY_RS03640

45. anteisoheptadecanoyl-1-acylglycerol-3-phosphate O-acyltransferase, EC 2.3.1.51
   fa12coa + 1-anteisoheptadecanoyl-sn-glycerol 3-phosphate -> CoA + H+ + 1,2-dianteisoheptadecanoyl-sn-glycerol 3-phosphate  (cytosol)

46. anteisoheptadecanoyl-phosphatidate cytidylyltransferase, EC 2.7.7.41
   CTP + 1,2-dianteisoheptadecanoyl-sn-glycerol 3-phosphate <-> PPi + H+ + CDP-1,2-dianteisoheptadecanoylglycerol  (cytosol)
   Genes: GYY_RS09215

47. anteisoheptadecanoyl-CDPdiacylglycerol-serine O-phosphatidyltransferase, EC 2.7.8.8
   L-Serine + CDP-1,2-dianteisoheptadecanoylglycerol -> CMP + 2 H+ + Dianteisoheptadecanoylphosphatidylserine  (cytosol)
   Genes: pssA

48. anteisoheptadecanoyl-phosphatidylserine decarboxylase, EC 4.1.1.65
   2 H+ + Dianteisoheptadecanoylphosphatidylserine -> CO2 + Dianteisoheptadecanoylphosphatidylethanolamine  (cytosol)

49. anteisoheptadecanoyl-CDPdiacylglycerol:sn-glycerol-3-phosphate 3-phosphatidyltransferase, EC 2.7.8.5
   Glycerol-3-phosphate + CDP-1,2-dianteisoheptadecanoylglycerol -> CMP + Dianteisoheptadecanoylphosphatidylglycerophosphate  (cytosol)

50. anteisoheptadecanoyl-Phosphatidylglycerophosphate phosphohydrolase, EC 3.1.3.27
   H2O + Dianteisoheptadecanoylphosphatidylglycerophosphate -> Phosphate + H+ + Dianteisoheptadecanoylphosphatidylglycerol  (cytosol)

51. anteisoheptadecanoyl-cardiolipin synthase
   2 Dianteisoheptadecanoylphosphatidylglycerol -> Glycerol + Anteisoheptadecanoylcardiolipin (B. subtilis)  (cytosol)

52. anteisoheptadecanoyl-glycerol-3-phosphate O-acyltransferase, EC 2.3.1.15
   Glycerol-3-phosphate + fa12coa -> CoA + 1-anteisoheptadecanoyl-sn-glycerol 3-phosphate  (cytosol)

53. Protein biosynthesis
   -> Protein biosynthesis  (cytosol)
   Genes: GYY_RS03555 and aspS and hisS and alaS and cysS and pheT and argS and ileS and gatA and gatC and metG and GYY_RS01400 and leuS and pheS and GYY_RS05740 and GYY_RS02190 and GYY_RS08660 and gatB

54. anteisopentadecanoyl-phosphatidate cytidylyltransferase, EC 2.7.7.41
   CTP + 1,2-dianteisopentadecanoyl-sn-glycerol 3-phosphate <-> PPi + H+ + CDP-1,2-dianteisopentadecanoylglycerol  (cytosol)
   Genes: GYY_RS09215

55. anteisopentadecanoyl-CDPdiacylglycerol-serine O-phosphatidyltransferase, EC 2.7.8.8
   L-Serine + CDP-1,2-dianteisopentadecanoylglycerol -> CMP + 2 H+ + Dianteisopentadecanoylphosphatidylserine  (cytosol)
   Genes: pssA

56. Poly(glycerol-phosphate) alpha-glucosyltransferase, EC 2.4.1.52
   45 UDP-glucose + Prenol-45n teichoic acid <-> 45 UDP + Prenol-45n teichoic acid-glucose substituted  (cytosol)
   Genes: GYY_RS06090

57. anteisopentadecanoyl-lipoteichoic acid synthesis (n=24), linked, glucose substituted, EC 2.4.1.52
   24 UDP-glucose + Anteisopentadecanoyllipoteichoic acid (n=24), linked, unsubstituted <-> 24 UDP + Anteisopentadecanoyllipoteichoic acid (n=24), linked, glucose substituted  (cytosol)
   Genes: GYY_RS06090

58. 2-Acetolactate methylmutase, EC 5.4.99.3
   ALCTT <-> 2-Oxo-3-hydroxyisovalerate  (cytosol)
   Genes: ilvC

59. isopentadecanoyl-lipoteichoic acid synthesis (n=24), linked, N-acetylglucosamine substituted, EC 2.7.8.-
   24 UDP-N-acetylglucosamine + Isopentadecanoyllipoteichoic acid (n=24), linked, unsubstituted <-> 24 UDP + Isopentadecanoyllipoteichoic acid (n=24), linked, N-acetyl-D-glucosamine  (cytosol)
   Genes: GYY_RS07790

60. rxn04132
   H2O + 5-Hydroxyisourate -> CO2 + H+ + (R)-Allantoin  (cytosol)

61. isoheptadecanoyl-lipoteichoic acid synthesis (n=24), linked, N-acetylglucosamine substituted, EC 2.7.8.-
   24 UDP-N-acetylglucosamine + Isoheptadecanoyllipoteichoic acid (n=24), linked, unsubstituted <-> 24 UDP + Isoheptadecanoyllipoteichoic acid (n=24), linked, N-acetyl-D-glucosamine  (cytosol)
   Genes: GYY_RS07790

62. FACOAL140(ISO), EC 6.2.1.3
   ATP + CoA + fa1 -> PPi + AMP + fa1coa  (cytosol)
   Genes: GYY_RS03640

63. isotetradecanoyl-lipoteichoic acid synthesis (n=24), linked, glucose substituted, EC 2.4.1.52
   24 UDP-glucose + Isotetradecanoyllipoteichoic acid (n=24), linked, unsubstituted <-> 24 UDP + Isotetradecanoyllipoteichoic acid (n=24), linked, glucose substituted  (cytosol)
   Genes: GYY_RS06090

64. malonate carboxy-lyase (biotin-independent/biotin-dependent), EC 4.1.1.88, 4.1.1.89
   H+ + Malonate -> CO2 + Acetate  (cytosol)
   Genes: GYY_RS01150

65. FACOAL170(ISO), EC 6.2.1.3
   ATP + CoA + fa11 -> PPi + AMP + fa11coa  (cytosol)
   Genes: GYY_RS03640

66. isoheptadecanoyl-glycerol-3-phosphate O-acyltransferase, EC 2.3.1.15
   Glycerol-3-phosphate + fa11coa -> CoA + 1-isoheptadecanoyl-sn-glycerol 3-phosphate  (cytosol)

67. isoheptadecanoyl-1-acylglycerol-3-phosphate O-acyltransferase, EC 2.3.1.51
   fa11coa + 1-isoheptadecanoyl-sn-glycerol 3-phosphate -> CoA + H+ + 1,2-diisoheptadecanoyl-sn-glycerol 3-phosphate  (cytosol)

68. isoheptadecanoyl-phosphatidate cytidylyltransferase, EC 2.7.7.41
   CTP + 1,2-diisoheptadecanoyl-sn-glycerol 3-phosphate <-> PPi + H+ + CDP-1,2-diisoheptadecanoylglycerol  (cytosol)
   Genes: GYY_RS09215

69. isoheptadecanoyl-CDPdiacylglycerol-serine O-phosphatidyltransferase, EC 2.7.8.8
   L-Serine + CDP-1,2-diisoheptadecanoylglycerol -> CMP + 2 H+ + Diisoheptadecanoylphosphatidylserine  (cytosol)
   Genes: pssA

70. isoheptadecanoyl-phosphatidylserine decarboxylase, EC 4.1.1.65
   2 H+ + Diisoheptadecanoylphosphatidylserine -> CO2 + Diisoheptadecanoylphosphatidylethanolamine  (cytosol)

71. isoheptadecanoyl-CDPdiacylglycerol:sn-glycerol-3-phosphate 3-phosphatidyltransferase, EC 2.7.8.5
   Glycerol-3-phosphate + CDP-1,2-diisoheptadecanoylglycerol -> CMP + Diisoheptadecanoylphosphatidylglycerophosphate  (cytosol)

72. isoheptadecanoyl-Phosphatidylglycerophosphate phosphohydrolase, EC 3.1.3.27
   H2O + Diisoheptadecanoylphosphatidylglycerophosphate -> Phosphate + H+ + Diisoheptadecanoylphosphatidylglycerol  (cytosol)

73. isoheptadecanoyl-cardiolipin synthase
   2 Diisoheptadecanoylphosphatidylglycerol -> Glycerol + Isoheptadecanoylcardiolipin (B. subtilis)  (cytosol)

74. D-glucose-6-phosphate aldose-ketose-isomerase, EC 5.3.1.9
   D-glucose-6-phosphate <-> D-fructose-6-phosphate  (cytosol)
   Genes: pgi

75. isohexadecanoyl-lipoteichoic acid synthesis (n=24), linked, glucose substituted, EC 2.4.1.52
   24 UDP-glucose + Isohexadecanoyllipoteichoic acid (n=24), linked, unsubstituted <-> 24 UDP + Isohexadecanoyllipoteichoic acid (n=24), linked, glucose substituted  (cytosol)
   Genes: GYY_RS06090

76. isoheptadecanoyl-lipoteichoic acid synthesis (n=24), linked, glucose substituted, EC 2.4.1.52
   24 UDP-glucose + Isoheptadecanoyllipoteichoic acid (n=24), linked, unsubstituted <-> 24 UDP + Isoheptadecanoyllipoteichoic acid (n=24), linked, glucose substituted  (cytosol)
   Genes: GYY_RS06090

77. stearoyl-lipoteichoic acid synthesis (n=24), linked, N-acetylglucosamine substituted, EC 2.7.8.-
   24 UDP-N-acetylglucosamine + Stearoyllipoteichoic acid (n=24), linked, unsubstituted <-> 24 UDP + Stearoyllipoteichoic acid (n=24), linked, N-acetyl-D-glucosamine  (cytosol)
   Genes: GYY_RS07790

78. FACOAL150(ISO), EC 6.2.1.3
   ATP + CoA + fa3 -> PPi + AMP + fa3coa  (cytosol)
   Genes: GYY_RS03640

79. isopentadecanoyl-phosphatidate cytidylyltransferase, EC 2.7.7.41
   CTP + 1,2-diisopentadecanoyl-sn-glycerol 3-phosphate <-> PPi + H+ + CDP-1,2-diisopentadecanoylglycerol  (cytosol)
   Genes: GYY_RS09215

80. isopentadecanoyl-CDPdiacylglycerol-serine O-phosphatidyltransferase, EC 2.7.8.8
   L-Serine + CDP-1,2-diisopentadecanoylglycerol -> CMP + 2 H+ + Diisopentadecanoylphosphatidylserine  (cytosol)
   Genes: pssA

81. Dihydrolipoamide:NAD+ oxidoreductase, EC 1.8.1.4
   NAD + Dihydrolipoamide <-> NADH + H+ + Lipoamide  (cytosol)
   Genes: GYY_RS07345

82. isohexadecanoyl-lipoteichoic acid synthesis (n=24), linked, N-acetylglucosamine substituted, EC 2.7.8.-
   24 UDP-N-acetylglucosamine + Isohexadecanoyllipoteichoic acid (n=24), linked, unsubstituted <-> 24 UDP + Isohexadecanoyllipoteichoic acid (n=24), linked, N-acetyl-D-glucosamine  (cytosol)
   Genes: GYY_RS07790

83. Formylmethanofuran:(NAD) oxidoreductase, EC 1.2.99.5
   H2O + NAD + Formylmethanofuran -> NADH + CO2 + Methanofuran  (cytosol)
   Genes: (fwdD and fwdC) or (GYY_RS04700 and GYY_RS03945 and fwdA) or (GYY_RS03940 and GYY_RS03930)

84. 1,4-alpha-glucan-branching enzyme
   Phosphate + Glycogen <-> Glucose-1-phosphate + glycogen(n-1)  (cytosol)
   Genes: glgP

85. rxn04133
   H2O + 5-Hydroxyisourate -> CO2 + H+ + Allantoin  (cytosol)

86. hydrogen peroxide reductase (thioredoxin), EC 1.11.1.-
   H2O2 + trdrd -> 2 H2O + trdox  (cytosol)
   Genes: GYY_RS05480 and GYY_RS08875

87. stearoyl-lipoteichoic acid synthesis (n=24), linked, glucose substituted, EC 2.4.1.52
   24 UDP-glucose + Stearoyllipoteichoic acid (n=24), linked, unsubstituted <-> 24 UDP + Stearoyllipoteichoic acid (n=24), linked, glucose substituted  (cytosol)
   Genes: GYY_RS06090

88. myristoyl-lipoteichoic acid synthesis (n=24), linked, N-acetylglucosamine substituted, EC 2.7.8.-
   24 UDP-N-acetylglucosamine + Myristoyllipoteichoic acid (n=24), linked, unsubstituted <-> 24 UDP + Myristoyllipoteichoic acid (n=24), linked, N-acetyl-D-glucosamine  (cytosol)
   Genes: GYY_RS07790

89. isotetradecanoyl-lipoteichoic acid synthesis (n=24), linked, N-acetylglucosamine substituted, EC 2.7.8.-
   24 UDP-N-acetylglucosamine + Isotetradecanoyllipoteichoic acid (n=24), linked, unsubstituted <-> 24 UDP + Isotetradecanoyllipoteichoic acid (n=24), linked, N-acetyl-D-glucosamine  (cytosol)
   Genes: GYY_RS07790

90. S-Adenosyl-L-methionine hydrolase, EC 3.3.1.2
   H+ + 5-Methylthioadenosine + L-Homoserine -> H2O + S-Adenosyl-L-methionine  (cytosol)

91. Methyltransferase, EC 2.1.1.-
   S-Adenosyl-homocysteine + H+ + 5-Methyltetrahydropteroyltri-L-glutamate <-> S-Adenosyl-L-methionine + Tetrahydropteroyltri-L-glutamate  (cytosol)
   Genes: GYY_RS02125

92. 5-methyltetrahydropteroyltri-l-glutamate synthesis
   NADH + L-Serine + H+ + Tetrahydropteroyltri-L-glutamate -> H2O + NAD + Glycine + 5-Methyltetrahydropteroyltri-L-glutamate  (cytosol)

93. coproporphyrinogen oxidase
   2 O2 + 2 H+ + CoproporphyrinogenIII -> 2 CO2 + 2 H2O2 + ProtoporphyrinogenIX  (cytosol)

94. (3R)-3-Hydroxypalmitoyl-[acyl-carrier-protein] hydro-lyase
   H2O + Tetradecenoyl-ACP -> HMA  (cytosol)

95. menaquinone biosynthesis protein-related, EC 2.5.1.64, 4.1.1.71, 4.1.3.-
   2-Oxoglutarate + H+ + Isochorismate -> CO2 + Pyruvate + SHCHC  (cytosol)

96. stearoyl-cardiolipin synthase
   2 Phosphatidylglycerol dioctadecanoyl -> Glycerol + Stearoylcardiolipin (B. subtilis)  (cytosol)

97. 2-octaprenyl-6-methoxyphenol hydroxylase
   O2 + 2-Octaprenyl-6-methoxyphenol -> H2O + 2-Octaprenyl-6-methoxy-1,4-benzoquinone  (cytosol)

98. stearoyl-1-acylglycerol-3-phosphate O-acyltransferase, EC 2.3.1.51
   H+ + strcoa + 1-octadecanoyl-sn-glycerol 3-phosphate -> CoA + 1,2-dioctadecanoyl-sn-glycerol 3-phosphate  (cytosol)

99. rxn12008, EC 2.5.1.-
   Isopentenyldiphosphate + all-trans-Heptaprenyl diphosphate -> PPi + H+ + Farnesylfarnesylgeraniol  (cytosol)

100. 4-hydroxy-benzyl-alcohol dehydrogenase
   NAD + 4-Hydroxy-benzylalcohol -> NADH + H+ + p-Hydroxybenzaldehyde  (cytosol)

101. 2-octaprenylphenol hydroxylase
   O2 + 2 2-Octaprenylphenol -> 2 2-Octaprenyl-6-hydroxyphenol  (cytosol)

102. 3-methylbutanoyl-ACP:malonyl-[acyl-carrier-protein] C-acyltransferase (decarboxylating), EC 2.3.1.0
   Malonyl-acyl-carrierprotein- + isovaleryl-ACP -> CO2 + ACP + 5-methyl-3-oxo-hexanoyl-ACP  (cytosol)

103. 3-methylbutanoyl-CoA:[acyl-carrier-protein] transferase, EC 2.3.1.0
   Isovaleryl-CoA + ACP -> CoA + H+ + isovaleryl-ACP  (cytosol)

104. 2-methylbutanoyl-CoA:[acyl-carrier-protein] transferase, EC 2.3.1.0
   2-Methylbutyryl-CoA + ACP -> CoA + H+ + 2-methylbutyryl-ACP  (cytosol)

105. 4-methyl-3-oxo-hexanoyl-ACP:malonyl-[acyl-carrier-protein] C-acyltransferase (decarboxylating), EC 2.3.1.0
   Malonyl-acyl-carrierprotein- + 2-methylbutyryl-ACP -> CO2 + ACP + 4-methyl-3-oxo-hexanoyl-ACP  (cytosol)

106. 4-methyl-3-oxo-hexanoyl-ACP:NADP+ oxidoreductase, EC 1.1.1.0
   NADPH + H+ + 4-methyl-3-oxo-hexanoyl-ACP -> NADP + 4-methyl-3-hydroxy-hexanoyl-ACP  (cytosol)

107. 4-methyl-3-hydroxy-hexanoyl-ACP hydro-lyase, EC 4.2.1.0
   4-methyl-3-hydroxy-hexanoyl-ACP -> H2O + 4-methyl-trans-hex-2-enoyl-ACP  (cytosol)

108. 4-methyl-trans-hex-2-enoyl-ACP:NAD+ oxidoreductase (A-specific), EC 1.3.1.0
   NADH + H+ + 4-methyl-trans-hex-2-enoyl-ACP -> NAD + 4-methyl-hexanoyl-ACP  (cytosol)

109. 4-methyl-hexanoyl-ACP:malonyl-[acyl-carrier-protein] C-acyltransferase (decarboxylating), EC 2.3.1.0
   Malonyl-acyl-carrierprotein- + 4-methyl-hexanoyl-ACP -> CO2 + ACP + 6-methyl-3-oxo-octanoyl-ACP  (cytosol)

110. 6-methyl-3-oxo-octanoyl-ACP:NADP+ oxidoreductase, EC 1.1.1.0
   NADPH + H+ + 6-methyl-3-oxo-octanoyl-ACP -> NADP + 6-methyl-3-hydroxy-octanoyl-ACP  (cytosol)

111. 6-methyl-3-hydroxy-octanoyl-ACP hydro-lyase, EC 4.2.1.0
   6-methyl-3-hydroxy-octanoyl-ACP -> H2O + 6-methyl-trans-oct-2-enoyl-ACP  (cytosol)

112. 6-methyl-trans-oct-2-enoyl-ACP:NAD+ oxidoreductase (A-specific), EC 1.3.1.0
   NADH + H+ + 6-methyl-trans-oct-2-enoyl-ACP -> NAD + 6-methyl-octanoyl-ACP  (cytosol)

113. 6-methyl-octanoyl-ACP:malonyl-[acyl-carrier-protein] C-acyltransferase (decarboxylating), EC 2.3.1.0
   Malonyl-acyl-carrierprotein- + 6-methyl-octanoyl-ACP -> CO2 + ACP + 8-methyl-3-oxo-decanoyl-ACP  (cytosol)

114. 8-methyl-3-oxo-decanoyl-ACP:NADP+ oxidoreductase, EC 1.1.1.0
   NADPH + H+ + 8-methyl-3-oxo-decanoyl-ACP -> NADP + 8-methyl-3-hydroxy-decanoyl-ACP  (cytosol)

115. 8-methyl-3-hydroxy-decanoyl-ACP hydro-lyase, EC 4.2.1.0
   8-methyl-3-hydroxy-decanoyl-ACP -> H2O + 8-methyl-trans-dec-2-enoyl-ACP  (cytosol)

116. 8-methyl-trans-dec-2-enoyl-ACP:NAD+ oxidoreductase (A-specific), EC 1.3.1.0
   NADH + H+ + 8-methyl-trans-dec-2-enoyl-ACP -> NAD + 8-methyl-decanoyl-ACP  (cytosol)

117. 8-methyl-decanoyl-ACP:malonyl-[acyl-carrier-protein] C-acyltransferase (decarboxylating), EC 2.3.1.0
   Malonyl-acyl-carrierprotein- + 8-methyl-decanoyl-ACP -> CO2 + ACP + 10-methyl-3-oxo-dodecanoyl-ACP  (cytosol)

118. 10-methyl-3-oxo-dodecanoyl-ACP:NADP+ oxidoreductase, EC 1.1.1.0
   NADPH + H+ + 10-methyl-3-oxo-dodecanoyl-ACP -> NADP + 10-methyl-3-hydroxy-dodecanoyl-ACP  (cytosol)

119. 10-methyl-3-hydroxy-dodecanoyl-ACP hydro-lyase, EC 4.2.1.0
   10-methyl-3-hydroxy-dodecanoyl-ACP -> H2O + 10-methyl-trans-dodec-2-enoyl-ACP  (cytosol)

120. 10-methyl-trans-dodec-2-enoyl-ACP:NAD+ oxidoreductase (A-specific), EC 1.3.1.0
   NADH + H+ + 10-methyl-trans-dodec-2-enoyl-ACP -> NAD + 10-methyl-dodecanoyl-ACP  (cytosol)

121. 10-methyl-dodecanoyl-ACP:malonyl-[acyl-carrier-protein] C-acyltransferase (decarboxylating), EC 2.3.1.0
   Malonyl-acyl-carrierprotein- + 10-methyl-dodecanoyl-ACP -> CO2 + ACP + 12-methyl-3-oxo-tetra-decanoyl-ACP  (cytosol)

122. 12-methyl-3-oxo-tetra-decanoyl-ACP:NADP+ oxidoreductase, EC 1.1.1.0
   NADPH + H+ + 12-methyl-3-oxo-tetra-decanoyl-ACP -> NADP + 12-methyl-3-hydroxy-tetra-decanoyl-ACP  (cytosol)

123. 12-methyl-3-hydroxy-tetra-decanoyl-ACP hydro-lyase, EC 4.2.1.0
   12-methyl-3-hydroxy-tetra-decanoyl-ACP -> H2O + 12-methyl-trans-tetra-dec-2-enoyl-ACP  (cytosol)

124. 12-methyl-trans-tetra-dec-2-enoyl-ACP:NAD+ oxidoreductase (A-specific), EC 1.3.1.0
   NADH + H+ + 12-methyl-trans-tetra-dec-2-enoyl-ACP -> NAD + 12-methyl-tetra-decanoyl-ACP  (cytosol)

125. 12-methyl-tetra-decanoyl-ACP:malonyl-[acyl-carrier-protein] C-acyltransferase (decarboxylating), EC 2.3.1.0
   Malonyl-acyl-carrierprotein- + 12-methyl-tetra-decanoyl-ACP -> CO2 + ACP + 14-methyl-3-oxo-hexa-decanoyl-ACP  (cytosol)

126. 14-methyl-3-oxo-hexa-decanoyl-ACP:NADP+ oxidoreductase, EC 1.1.1.0
   NADPH + H+ + 14-methyl-3-oxo-hexa-decanoyl-ACP -> NADP + 14-methyl-3-hydroxy-hexa-decanoyl-ACP  (cytosol)

127. 14-methyl-3-hydroxy-hexa-decanoyl-ACP hydro-lyase, EC 4.2.1.0
   14-methyl-3-hydroxy-hexa-decanoyl-ACP -> H2O + 14-methyl-trans-hexa-dec-2-enoyl-ACP  (cytosol)

128. 14-methyl-trans-hexa-dec-2-enoyl-ACP:NAD+ oxidoreductase (A-specific), EC 1.3.1.0
   NADH + H+ + 14-methyl-trans-hexa-dec-2-enoyl-ACP -> NAD + 14-methyl-hexa-decanoyl-ACP  (cytosol)

129. 14-methyl-hexa-decanoyl-ACP:[acyl-carrier-protein] transferase, EC 2.3.1.0
   CoA + 2 H+ + 14-methyl-hexa-decanoyl-ACP -> fa12coa + ACP  (cytosol)

130. 5-methyl-3-oxo-hexanoyl-ACP:NADP+ oxidoreductase, EC 1.1.1.0
   NADPH + H+ + 5-methyl-3-oxo-hexanoyl-ACP -> NADP + 5-methyl-3-hydroxy-hexanoyl-ACP  (cytosol)

131. 5-methyl-3-hydroxy-hexanoyl-ACP hydro-lyase, EC 4.2.1.0
   5-methyl-3-hydroxy-hexanoyl-ACP -> H2O + 5-methyl-trans-hex-2-enoyl-ACP  (cytosol)

132. 5-methyl-trans-hex-2-enoyl-ACP:NAD+ oxidoreductase (A-specific), EC 1.3.1.0
   NADH + H+ + 5-methyl-trans-hex-2-enoyl-ACP -> NAD + 5-methyl-hexanoyl-ACP  (cytosol)

133. 5-methyl-hexanoyl-ACP:malonyl-[acyl-carrier-protein] C-acyltransferase (decarboxylating), EC 2.3.1.0
   Malonyl-acyl-carrierprotein- + 5-methyl-hexanoyl-ACP -> CO2 + ACP + 7-methyl-3-oxo-octanoyl-ACP  (cytosol)

134. 7-methyl-3-oxo-octanoyl-ACP:NADP+ oxidoreductase, EC 1.1.1.0
   NADPH + H+ + 7-methyl-3-oxo-octanoyl-ACP -> NADP + 7-methyl-3-hydroxy-octanoyl-ACP  (cytosol)

135. 7-methyl-3-hydroxy-octanoyl-ACP hydro-lyase, EC 4.2.1.0
   7-methyl-3-hydroxy-octanoyl-ACP -> H2O + 7-methyl-trans-oct-2-enoyl-ACP  (cytosol)

136. 7-methyl-trans-oct-2-enoyl-ACP:NAD+ oxidoreductase (A-specific), EC 1.3.1.0
   NADH + H+ + 7-methyl-trans-oct-2-enoyl-ACP -> NAD + 7-methyl-octanoyl-ACP  (cytosol)

137. 7-methyl-octanoyl-ACP:malonyl-[acyl-carrier-protein] C-acyltransferase (decarboxylating), EC 2.3.1.0
   Malonyl-acyl-carrierprotein- + 7-methyl-octanoyl-ACP -> CO2 + ACP + 9-methyl-3-oxo-decanoyl-ACP  (cytosol)

138. 9-methyl-3-oxo-decanoyl-ACP:NADP+ oxidoreductase, EC 1.1.1.0
   NADPH + H+ + 9-methyl-3-oxo-decanoyl-ACP -> NADP + 9-methyl-3-hydroxy-decanoyl-ACP  (cytosol)

139. 9-methyl-3-hydroxy-decanoyl-ACP hydro-lyase, EC 4.2.1.0
   9-methyl-3-hydroxy-decanoyl-ACP -> H2O + 9-methyl-trans-dec-2-enoyl-ACP  (cytosol)

140. 9-methyl-trans-dec-2-enoyl-ACP:NAD+ oxidoreductase (A-specific), EC 1.3.1.0
   NADH + H+ + 9-methyl-trans-dec-2-enoyl-ACP -> NAD + 9-methyl-decanoyl-ACP  (cytosol)

141. 9-methyl-decanoyl-ACP:malonyl-[acyl-carrier-protein] C-acyltransferase (decarboxylating), EC 2.3.1.0
   Malonyl-acyl-carrierprotein- + 9-methyl-decanoyl-ACP -> CO2 + ACP + 11-methyl-3-oxo-dodecanoyl-ACP  (cytosol)

142. 11-methyl-3-oxo-dodecanoyl-ACP:NADP+ oxidoreductase, EC 1.1.1.0
   NADPH + H+ + 11-methyl-3-oxo-dodecanoyl-ACP -> NADP + 11-methyl-3-hydroxy-dodecanoyl-ACP  (cytosol)

143. 11-methyl-3-hydroxy-dodecanoyl-ACP hydro-lyase, EC 4.2.1.0
   11-methyl-3-hydroxy-dodecanoyl-ACP -> H2O + 11-methyl-trans-dodec-2-enoyl-ACP  (cytosol)

144. 11-methyl-trans-dodec-2-enoyl-ACP:NAD+ oxidoreductase (A-specific), EC 1.3.1.0
   NADH + H+ + 11-methyl-trans-dodec-2-enoyl-ACP -> NAD + 11-methyl-dodecanoyl-ACP  (cytosol)

145. 11-methyl-dodecanoyl-ACP:malonyl-[acyl-carrier-protein] C-acyltransferase (decarboxylating), EC 2.3.1.0
   Malonyl-acyl-carrierprotein- + 11-methyl-dodecanoyl-ACP -> CO2 + ACP + 13-methyl-3-oxo-tetra-decanoyl-ACP  (cytosol)

146. 13-methyl-3-oxo-tetra-decanoyl-ACP:NADP+ oxidoreductase, EC 1.1.1.0
   NADPH + H+ + 13-methyl-3-oxo-tetra-decanoyl-ACP -> NADP + 13-methyl-3-hydroxy-tetra-decanoyl-ACP  (cytosol)

147. 13-methyl-3-hydroxy-tetra-decanoyl-ACP hydro-lyase, EC 4.2.1.0
   13-methyl-3-hydroxy-tetra-decanoyl-ACP -> H2O + 13-methyl-trans-tetra-dec-2-enoyl-ACP  (cytosol)

148. 13-methyl-trans-tetra-dec-2-enoyl-ACP:NAD+ oxidoreductase (A-specific), EC 1.3.1.0
   NADH + H+ + 13-methyl-trans-tetra-dec-2-enoyl-ACP -> NAD + 13-methyl-tetra-decanoyl-ACP  (cytosol)

149. 13-methyl-tetra-decanoyl-ACP:malonyl-[acyl-carrier-protein] C-acyltransferase (decarboxylating), EC 2.3.1.0
   Malonyl-acyl-carrierprotein- + 13-methyl-tetra-decanoyl-ACP -> CO2 + ACP + 15-methyl-3-oxo-hexa-decanoyl-ACP  (cytosol)

150. 15-methyl-3-oxo-hexa-decanoyl-ACP:NADP+ oxidoreductase, EC 1.1.1.0
   NADPH + H+ + 15-methyl-3-oxo-hexa-decanoyl-ACP -> NADP + 15-methyl-3-hydroxy-hexa-decanoyl-ACP  (cytosol)

151. 15-methyl-3-hydroxy-hexa-decanoyl-ACP hydro-lyase, EC 4.2.1.0
   15-methyl-3-hydroxy-hexa-decanoyl-ACP -> H2O + 15-methyl-trans-hexa-dec-2-enoyl-ACP  (cytosol)

152. 15-methyl-trans-hexa-dec-2-enoyl-ACP:NAD+ oxidoreductase (A-specific), EC 1.3.1.0
   NADH + H+ + 15-methyl-trans-hexa-dec-2-enoyl-ACP -> NAD + 15-methyl-hexa-decanoyl-ACP  (cytosol)

153. 15-methyl-hexa-decanoyl-ACP:[acyl-carrier-protein] transferase, EC 2.3.1.0
   CoA + 2 H+ + 15-methyl-hexa-decanoyl-ACP -> fa11coa + ACP  (cytosol)